AGORA2 Staphylococcus aureus M0334: Pyrimidine catabolism
Organism: Staphylococcus aureus M0334
10 reactions and 4 genes.

- dCMP + H2O + H+ <=> dUMP + Ammonium in the cytosol. DCMP Deaminase (EC 3.5.4.12), encoded by UGS_RS16060.
- dUMP + H2O => Deoxyuridine + phosphate in the cytosol. 5-Nucleotidase (dUMP) (EC 3.1.3.5, 3.1.3.89), encoded by UGS_RS08175.
- H2O + UMP => phosphate + Uridine in the cytosol. 5-Nucleotidase (UMP) (EC 3.1.3.5), encoded by UGS_RS08175.
- phosphate + Uridine <=> alpha-D-Ribose 1-phosphate + uracil in the cytosol. Pyrimidine-Nucleoside Phosphorylase (Uracil) (EC 2.4.2.2, 2.4.2.3), encoded by UGS_RS05210.
- cytosine + alpha-D-Ribose 1-phosphate <=> Cytidine + phosphate in the cytosol. pyrimidine nucleoside phosphorylase cytosine (EC 2.4.2.2), encoded by UGS_RS05210.
- Cytidine + H2O + H+ => Ammonium + Uridine in the cytosol. Cytidine Deaminase (EC 3.5.4.5), encoded by UGS_RS15960.
- dCMP + H2O => Deoxycytidine + phosphate in the cytosol. 5-Nucleotidase (dCMP) (EC 3.1.3.5, 3.1.3.89), encoded by UGS_RS08175.
- Deoxycytidine + H2O + H+ => Deoxyuridine + Ammonium in the cytosol. Deoxycytidine Deaminase (EC 3.5.4.5), encoded by UGS_RS15960.
- CMP + H2O => Cytidine + phosphate in the cytosol. 5-Nucleotidase (CMP) (EC 3.1.3.5, 3.1.3.91), encoded by UGS_RS08175.
- dTMP + H2O => phosphate + Thymidine in the cytosol. 5-Nucleotidase (dTMP) (EC 3.1.3.35, 3.1.3.5, 3.1.3.89), encoded by UGS_RS08175.